Inositol phosphate metabolism in Enterococcus faecalis B84847
Subsystem of AGORA2 Enterococcus faecalis B84847, a genome-scale metabolic model of Enterococcus faecalis B84847, version 2.01. It holds 3 reactions and 1 gene.

reaction | equation | compartment | EC | gene rule | PMID
Myo-Inositol 1-Phosphatase | H2O + 1D-myo-inositol 1-phosphate(2-) => myo-inositol + phosphate | cytosol | 3.1.3.25 | Q9A_RS09360 | -
Myo-Inositol 3-Phosphatase | H2O + 1D-myo-inositol 3-phosphate(2-) => myo-inositol + phosphate | cytosol | 3.1.3.25 | Q9A_RS09360 | -
Myo-Inositol 4-Phosphatase | H2O + 1D-myo-inositol 4-phosphate(2-) => myo-inositol + phosphate | cytosol | 3.1.3.25 | Q9A_RS09360 | -